32040.0 (lanl/friendlyNets): Reactions with no subsystem (part 2 of 2)
Organism: Paracidovorax konjaci
307 reactions and 248 genes.

- H2O + UDP-N-acetylmuramoyl-L-alanyl-D-gamma-glutamyl-meso-2,6-diaminopimelate-D-alanine <=> UDP-N-acetylmuramoyl-L-alanyl-D-gamma-glutamyl-meso-2-6-diaminopimelate + D-Alanine in the cytosol. UDP-N-acetylmuramoyl-L-alanyl-D-gamma-glutamyl-meso-2,6-diaminopimelate-D-alanine L,D-carboxypeptidase, encoded by SFD65735.1.
- two linked disacharide pentapeptide and tetrapeptide murein units (uncrosslinked, middle of chain) + H2O <=> D-Alanine + two linked disacharide tetrapeptide murein units (uncrosslinked, middle of chain) in the cytosol. murein D,D-carboxypeptidase (murein5p4p) (periplasm) (EC 3.4.16.4), encoded by SFD88895.1 or SFD69481.1.
- H2O + two disacharide linked murein units, pentapeptide crosslinked tetrapeptide (A2pm->D-ala) (middle of chain) <=> D-Alanine + two disacharide linked murein units, tetrapeptide corsslinked tetrapeptide (A2pm->D-ala) (middle of chain) in the cytosol. murein D,D-carboxypeptidase (murein5px4p) (periplasm) (EC 3.4.16.4), encoded by SFD88895.1 or SFD69481.1.
- two disacharide linked murein units, tetrapeptide corsslinked tetrapeptide (A2pm->D-ala) (middle of chain) + H2O <=> two linked disacharide tetrapeptide murein units (uncrosslinked, middle of chain) in the cytosol. murein D,D-endopeptidase (murein4px4p) (periplasm), encoded by SFD88895.1 or SFD69481.1 or SFD65374.1.
- H2O + N-Acetyl-D-glucosamine(anhydrous)N-Acetylmuramyl-tetrapeptide <=> L-alanine-D-glutamate-meso-2,6-diaminoheptanedioate-D-alanine + N-Acetyl-D-glucosamine(anhydrous)N-Acetylmuramic acid in the cytosol. N-Acetyl-D-glucosamine(anhydrous)N-Acetylmuramyl-tetrapeptide amidase, encoded by SFD37935.1 or SFD47997.1 or SFD85348.1 or SFD47997.1.
- N-Acetyl-D-glucosamine(anhydrous)N-Acetylmuramyl-tripeptide + H2O <=> L-alanine-D-glutamate-meso-2,6-diaminoheptanedioate + N-Acetyl-D-glucosamine(anhydrous)N-Acetylmuramic acid in the cytosol. N-Acetyl-D-glucosamine(anhydrous)N-Acetylmuramyl-tripeptide amidase, encoded by SFD37935.1 or SFD47997.1 or SFD85348.1 or SFD47997.1.
- 1,6-anhydrous-N-Acetylmuramyl-tripeptide + H2O <=> L-alanine-D-glutamate-meso-2,6-diaminoheptanedioate + 1,6-anhydrous-N-Acetylmuramate in the cytosol. anhydrous-N-Acetylmuramyl-tripeptide amidase, encoded by SFD37935.1 or SFD47997.1 or SFD85348.1 or SFD47997.1.
- 1,6-anhydrous-N-Acetylmuramate + H2O + ATP => MurNAc 6-phosphate + ADP in the cytosol. 1,6-anhydrous-N-Acetylmuramate kinase, encoded by SFD43971.1.
- (R)-3-Hydroxyacyl-[acyl-carrier protein] <=> H2O + But-2-enoyl-[acyl-carrier protein] in the cytosol. 3-hydroxyacyl-[acyl-carrier-protein] dehydratase (n-C4:0) (EC 4.2.1.58), encoded by SFD42617.1.
- L-Lactate + Ubiquinone-8 => Pyruvate + Ubiquinol-8 in the cytosol. lactate oxidation (EC 1.1.2.3), encoded by SFE09011.1 or SFE05011.1 or SFD77492.1 or SFD82316.1.
- 1,2-Diisopentadecanoyl-sn-glycerol + ATP <=> 1,2-diisopentadecanoyl-sn-glycerol 3-phosphate + ADP in the cytosol. isopentadecanoyl-Diacylglycerol kinase (EC 2.7.1.107), encoded by SFD65225.1.
- CTP + 1,2-diisopentadecanoyl-sn-glycerol 3-phosphate => PPi + H+ + CDP-1,2-diisopentadecanoylglycerol in the cytosol. isopentadecanoyl-phosphatidate cytidylyltransferase (EC 2.7.7.41), encoded by SFD85725.1 or SFD95866.1.
- Anteisopentadecanoyllipoteichoic acid (n=24), linked, unsubstituted + 24 UDP-N-acetylglucosamine <=> Anteisopentadecanoyllipoteichoic acid (n=24), linked, N-acetyl-D-glucosamine + 24 UDP in the cytosol. anteisopentadecanoyl-lipoteichoic acid synthesis (n=24), linked, N-acetylglucosamine substituted (EC 2.7.8.-), encoded by SFD43253.1.
- 1,2-Diacyl-sn-glycerol dioctadec-11-enoyl + ATP <=> 1,2-dioctadec-11-enoyl-sn-glycerol 3-phosphate + ADP in the cytosol. diacylglycerol kinase (n-C18:1) (EC 2.7.1.107), encoded by SFD65225.1.
- CTP + 1,2-dioctadec-11-enoyl-sn-glycerol 3-phosphate => PPi + H+ + CDP-1,2-dioctadec-11-enoylglycerol in the cytosol. CDP-diacylglycerol synthetase (n-C18:1) (EC 2.7.7.41), encoded by SFD85725.1 or SFD95866.1.
- 1,2-Diacyl-sn-glycerol dihexadecanoyl + ATP => 1,2-dihexadecanoyl-sn-glycerol 3-phosphate + ADP in the cytosol. diacylglycerol kinase (n-C16:0) (EC 2.7.1.107), encoded by SFD65225.1.
- CTP + 1,2-dihexadecanoyl-sn-glycerol 3-phosphate => PPi + H+ + CDP-1,2-dihexadecanoylglycerol in the cytosol. CDP-diacylglycerol synthetase (n-C16:0) (EC 2.7.7.41), encoded by SFD85725.1 or SFD95866.1.
- 14-methyl-trans-pentadec-2-enoyl-ACP + NADH + H+ => 14-methyl-pentadecanoyl-ACP + NAD in the cytosol. 14-methyl-trans-pentadec-2-enoyl-ACP:NAD+ oxidoreductase (A-specific) (EC 1.3.1.0), encoded by SFD63181.1.
- Undecaprenyl-diphospho-N-acetylmuramoyl-(N-acetylglucosamine)-L-alanyl-D-glutamyl-L-lysyl-D-alanyl-D-alanine + ATP + NH3 => Undecaprenyl-diphospho-N-acetylmuramoyl-(N-acetylglucosamine)-L-alanyl-D-glutaminyl-L-lysyl-D-alanyl-D-alanine + ADP + Phosphate + H+ in the cytosol. Undecaprenyl-diphospho-N-acetylmuramoyl-(N-acetylglucosamine)- (EC 6.3.1.2), encoded by SFE01282.1.
- 10-methyl-trans-undec-2-enoyl-ACP + NADH + H+ => 10-methyl-undecanoyl-ACP + NAD in the cytosol. 10-methyl-trans-undec-2-enoyl-ACP:NAD+ oxidoreductase (A-specific) (EC 1.3.1.0), encoded by SFD63181.1.
- 6-methyl-trans-hept-2-enoyl-ACP + NADH + H+ => 6-methyl-heptanoyl-ACP + NAD in the cytosol. 6-methyl-trans-hept-2-enoyl-ACP:NAD+ oxidoreductase (A-specific) (EC 1.3.1.0), encoded by SFD63181.1.
- 11-methyl-3-hydroxy-dodecanoyl-ACP <=> 11-methyl-trans-dodec-2-enoyl-ACP + H2O in the cytosol. 11-methyl-3-hydroxy-dodecanoyl-ACP hydro-lyase (EC 4.2.1.0), encoded by SFD42617.1 or SFD95939.1.
- NADH + H+ + 11-methyl-trans-dodec-2-enoyl-ACP => 11-methyl-dodecanoyl-ACP + NAD in the cytosol. 11-methyl-trans-dodec-2-enoyl-ACP:NAD+ oxidoreductase (A-specific) (EC 1.3.1.0), encoded by SFD63181.1.
- dATP + H+ + GMP <=> dADP + GDP in the cytosol. guanylate kinase (GMP:dATP), encoded by SFE10997.1.
- 2-Acyl-sn-glycero-3-phosphoglycerol hexadec-9-enoyl + ATP + hexadecenoate => PPi + AMP + H+ + Phosphatidylglycerol dihexadec-9-enoyl in the cytosol. 2-acyl-glycerophospho-glycerol acyltransferase (n-C16:1) (EC 2.3.1.40), encoded by SFE15813.1.
- 6-methyl-3-hydroxy-octanoyl-ACP <=> H2O + 6-methyl-trans-oct-2-enoyl-ACP in the cytosol. 6-methyl-3-hydroxy-octanoyl-ACP hydro-lyase (EC 4.2.1.0), encoded by SFD42617.1.
- 6-methyl-trans-oct-2-enoyl-ACP + NADH + H+ => 6-methyl-octanoyl-ACP + NAD in the cytosol. 6-methyl-trans-oct-2-enoyl-ACP:NAD+ oxidoreductase (A-specific) (EC 1.3.1.0), encoded by SFD63181.1.
- => RNA transcription in the cytosol. RNA transcription, encoded by (SFE16472.1 or SFE16448.1) and SFE05987.1 and SFD35982.1 and SFD39516.1 and SFD79208.1 and (SFE16472.1 or SFE16448.1) and SFD96901.1 and SFD66066.1.
- (R)-3-hydroxy-cis-dodec-5-enoyl-[acyl-carrier protein] <=> trans-3-cis-5-dodecenoyl-[acyl-carrier protein] + H2O in the cytosol. 3-hydroxyacyl-[acyl-carrier-protein] dehydratase (n-C12:1) (EC 4.2.1.61), encoded by SFD95939.1 or SFD42617.1.
- glycogen(n-1) + ADPglucose <=> Glycogen + ADP in the cytosol. glycogen synthase (ADPGlc) (EC 2.4.1.21), encoded by SFD55119.1.
- (R)-3-hydroxy-cis-vacc-11-enoyl-[acyl-carrier protein] <=> trans-3-cis-11-vacceoyl-[acyl-carrier protein] + H2O in the cytosol. 3-hydroxyacyl-[acyl-carrier-protein] dehydratase (n-C18:1) (EC 4.2.1.61), encoded by SFD42617.1.
- O2 + 4 H+ + 4 Cytochrome c2+ => 2 H2O + 4 Cytochrome c3+ in the cytosol. Ferrocytochrome-c:oxygen oxidoreductase (EC 1.7.2.1, 1.9.3.1), encoded by SFD46137.1 or SFD46071.1 or SFD92866.1 or SFD46058.1.
- 14-methyl-3-hydroxy-hexa-decanoyl-ACP <=> 14-methyl-trans-hexa-dec-2-enoyl-ACP + H2O in the cytosol. 14-methyl-3-hydroxy-hexa-decanoyl-ACP hydro-lyase (EC 4.2.1.0), encoded by SFD42617.1 or SFD95939.1.
- NADH + H+ + 14-methyl-trans-hexa-dec-2-enoyl-ACP => 14-methyl-hexa-decanoyl-ACP + NAD in the cytosol. 14-methyl-trans-hexa-dec-2-enoyl-ACP:NAD+ oxidoreductase (A-specific) (EC 1.3.1.0), encoded by SFD63181.1.
- Acetyl-CoA + Maltose => Acetyl-maltose + CoA in the cytosol. Acetyl-CoA:maltose O-acetyltransferase (EC 2.3.1.79), encoded by SFE26918.1.
- Ala-Leu + H2O => L-Alanine + L-Leucine in the cytosol. aminopeptidase (EC 3.4.13.18), encoded by SFE23260.1 or SFD96007.1 or SFD65486.1 or SFD77361.1 or SFD64247.1 or SFE23260.1.
- 15-methyl-3-hydroxy-hexa-decanoyl-ACP <=> H2O + 15-methyl-trans-hexa-dec-2-enoyl-ACP in the cytosol. 15-methyl-3-hydroxy-hexa-decanoyl-ACP hydro-lyase (EC 4.2.1.0), encoded by SFD95939.1 or SFD42617.1.
- 15-methyl-trans-hexa-dec-2-enoyl-ACP + NADH + H+ => 15-methyl-hexa-decanoyl-ACP + NAD in the cytosol. 15-methyl-trans-hexa-dec-2-enoyl-ACP:NAD+ oxidoreductase (A-specific) (EC 1.3.1.0), encoded by SFD63181.1.
- fa12 + ATP + CoA => fa12coa + PPi + AMP in the cytosol. FACOAL170(anteiso) (EC 6.2.1.3), encoded by SFD64312.1 or SFD88974.1 or SFD82459.1 or SFD80647.1 or SFD99421.1 or SFE07101.1.
- => Protein biosynthesis in the cytosol. Protein biosynthesis, encoded by (SFD39793.1 and SFD36127.1 and SFD47031.1 and SFD42679.1 and SFD36496.1 and SFD56020.1 and SFE16507.1 and SFE28370.1 and SFE23909.1 and SFD79105.1 and SFD79069.1 and SFD95788.1 and SFE12056.1 and SFD79010.1 and SFD53954.1 and SFD54014.1 and SFD79174.1 and SFD43901.1 and SFE24390.1 and SFE28271.1 and SFD35732.1 and SFD53971.1 and SFE28340.1 and SFE28448.1 and SFD70243.1 and SFD43890.1 and SFE28426.1 and SFE18866.1 and SFD43999.1 and SFE25735.1 and SFD78959.1 and SFD70260.1 and SFE05974.1 and SFD36513.1 and SFD47955.1 and SFE28381.1 and SFD70226.1 and SFD78995.1 and SFE02975.1 and SFD79125.1 and SFE03931.1 and SFE28409.1 and SFD88585.1 and SFE03537.1 and SFD66340.1 and SFE28298.1 and SFD90970.1 and SFD35493.1 and SFE28229.1 and SFE03871.1 and SFE16525.1 and SFD79048.1 and SFD42664.1 and SFD79034.1 and SFD36463.1 and SFD79164.1 and SFD69418.1 and SFD53910.1 and SFD37103.1 and (SFD80497.1 or SFD79089.1) and SFD79232.1 and SFD79196.1 and SFD96296.1 and SFD53447.1 and SFE03554.1 and SFD69460.1 and SFD53933.1 and SFE28319.1 and SFD47646.1 and SFE28243.1 and SFE23895.1 and SFD78979.1) or SFD55966.1 or SFE29941.1 or SFE16545.1 or SFE16488.1.
- (R)-3-hydroxy-cis-palm-9-eoyl-[acyl-carrier protein] <=> trans-3-cis-9-palmitoleoyl-[acyl-carrier protein] + H2O in the cytosol. 3-hydroxyacyl-[acyl-carrier-protein] dehydratase (n-C16:1) (EC 4.2.1.61), encoded by SFD42617.1.
- ATP + Phosphate <=> ADP + PPi in the cytosol. polyphosphate kinase (EC 2.7.4.1), encoded by SFD53679.1.
- GDP-L-rhamnose + NADP <=> GDP-4-oxo-L-rhamnose + NADPH + H+ in the cytosol. dTDP-6-deoxy-L-mannose:NADP+ 4-oxidoreductase (EC 1.1.1.133), encoded by SFD42896.1.
- 1,2-Diisohexadecanoyl-sn-glycerol + ATP => ADP + 1,2-diisohexadecanoyl-sn-glycerol 3-phosphate in the cytosol. isohexadecanoyl-Diacylglycerol kinase (EC 2.7.1.107), encoded by SFD65225.1.
- 1,2-diisohexadecanoyl-sn-glycerol 3-phosphate + CTP => PPi + H+ + CDP-1,2-diisohexadecanoylglycerol in the cytosol. isohexadecanoyl-phosphatidate cytidylyltransferase (EC 2.7.7.41), encoded by SFD85725.1 or SFD95866.1.
- 2 Citrate [extracellular space] + fe3 [extracellular space] + H2O [cytosol] + ATP [cytosol] => 2 Citrate [cytosol] + fe3 [cytosol] + ADP [cytosol] + Phosphate [cytosol] + H+ [cytosol]. iron (III) dicitrate transport via ABC system, encoded by SFD97163.1 or SFD98864.1.
- 1,2-Diacyl-sn-glycerol dioctadecanoyl + ATP => ADP + 1,2-dioctadecanoyl-sn-glycerol 3-phosphate in the cytosol. diacylglycerol kinase (n-C18:0) (EC 2.7.1.107), encoded by SFD65225.1.
- 1,2-dioctadecanoyl-sn-glycerol 3-phosphate + H2O <=> 2-octadecanoyl-sn-glycerol 3-phosphate + H+ + ocdca in the cytosol. Phospholipase A1 (phosphatidate, n-C18:0) (periplasm) (EC 3.1.1.32), encoded by SFE15573.1.
- ocdca + 2-Acyl-sn-glycero-3-phosphoethanolamine (n-C18:0) + ATP => phosphatidylethanolamine dioctadecanoyl + PPi + AMP + H+ in the cytosol. 2-acyl-glycerophospho-ethanolamine acyltransferase (n-C18:0) (EC 2.3.1.40), encoded by SFE15813.1.
- 2-Acyl-sn-glycero-3-phosphoglycerol octadecanoyl + ATP + ocdca => Phosphatidylglycerol dioctadecanoyl + PPi + AMP + H+ in the cytosol. 2-acyl-glycerophospho-glycerol acyltransferase (n-C18:0) (EC 2.3.1.40), encoded by SFE15813.1.
- CTP + 1,2-dioctadecanoyl-sn-glycerol 3-phosphate => CDP-1,2-dioctadecanoylglycerol + PPi + H+ in the cytosol. CDP-diacylglycerol synthetase (n-C18:0) (EC 2.7.7.41), encoded by SFD85725.1 or SFD95866.1.
- NADH + H2O2 + H+ => 2 H2O + NAD in the cytosol. NADH:hydrogen-peroxide oxidoreductase (EC 1.11.1.1), encoded by SFD39123.1 or SFD39109.1.
- butanesulfonate + O2 + FMNH2 => Butanal + H2O + FMN + H+ + Sulfite in the cytosol. FMNH2-dependent monooxygenase (butanesulfonate) (EC 1.14.14.5), encoded by SFD85060.1 or SFD66161.1.
- ATP + CoA + hexadecenoate => Hexadecenoyl-CoA + PPi + AMP in the cytosol. fatty-acid--CoA ligase (hexadecenoate), peroxisomal, encoded by SFD64312.1 or SFD88974.1 or SFD82459.1 or SFD80647.1 or SFD99421.1 or SFE07101.1.
- 1-Deoxy-D-xylulose + ATP => ADP + H+ + 1-deoxy-D-xylulose5-phosphate in the cytosol. 1-Deoxy-D-xylulose kinase (EC 2.7.1.-), encoded by SFD32047.1.
- D-Fructose + ATP => ADP + H+ + D-fructose-6-phosphate in the cytosol. ATP:D-fructose 6-phosphotransferase (EC 2.7.1.1, 2.7.1.4), encoded by SFD32009.1.
- D-mannose-6-phosphate <=> D-fructose-6-phosphate in the cytosol. D-mannose-6-phosphate aldose-ketose-isomerase (EC 5.3.1.8), encoded by SFD32205.1.
- D-glucose-6-phosphate <=> D-fructose-6-phosphate in the cytosol. D-glucose-6-phosphate aldose-ketose-isomerase (EC 5.3.1.9), encoded by SFD31888.1.
- Octadecenoyl-ACP + 1-octadec-11-enoyl-sn-glycerol 3-phosphate + H+ => ACP + 1,2-dioctadec-11-enoyl-sn-glycerol 3-phosphate in the cytosol. 1-octadec-7-enoyl-sn-glycerol 3-phosphate O-acyltransferase (n-C18:1) (EC 2.3.1.51), encoded by SFD84674.1 or SFD85713.1.
- 13-methyl-3-hydroxy-tetra-decanoyl-ACP <=> H2O + 13-methyl-trans-tetra-dec-2-enoyl-ACP in the cytosol. 13-methyl-3-hydroxy-tetra-decanoyl-ACP hydro-lyase (EC 4.2.1.0), encoded by SFD42617.1.
- 13-methyl-trans-tetra-dec-2-enoyl-ACP + NADH + H+ => 13-methyl-tetra-decanoyl-ACP + NAD in the cytosol. 13-methyl-trans-tetra-dec-2-enoyl-ACP:NAD+ oxidoreductase (A-specific) (EC 1.3.1.0), encoded by SFD63181.1.
- 1,2-Diisoheptadecanoyl-sn-glycerol + ATP <=> 1,2-diisoheptadecanoyl-sn-glycerol 3-phosphate + ADP in the cytosol. isoheptadecanoyl-Diacylglycerol kinase (EC 2.7.1.107), encoded by SFD65225.1.
- CTP + 1,2-diisoheptadecanoyl-sn-glycerol 3-phosphate => PPi + H+ + CDP-1,2-diisoheptadecanoylglycerol in the cytosol. isoheptadecanoyl-phosphatidate cytidylyltransferase (EC 2.7.7.41), encoded by SFD85725.1 or SFD95866.1.
- R-3-Hydroxyoctadecanoyl-acyl-carrierprotein- <=> trans-octadec-2-enoyl-[acyl-carrier protein] + H2O in the cytosol. 3-hydroxyacyl-[acyl-carrier-protein] dehydratase (n-C18:0) (EC 4.2.1.61), encoded by SFD95939.1.
- NADH + H+ + trans-octadec-2-enoyl-[acyl-carrier protein] <=> Octadecanoyl-ACP + NAD in the cytosol. enoyl-[acyl-carrier-protein] reductase (NADH) (n-C18:0) (EC 1.3.1.9), encoded by SFD63181.1.
- 10-methyl-3-hydroxy-dodecanoyl-ACP <=> 10-methyl-trans-dodec-2-enoyl-ACP + H2O in the cytosol. 10-methyl-3-hydroxy-dodecanoyl-ACP hydro-lyase (EC 4.2.1.0), encoded by SFD42617.1 or SFD95939.1.
- NADH + H+ + 10-methyl-trans-dodec-2-enoyl-ACP => 10-methyl-dodecanoyl-ACP + NAD in the cytosol. 10-methyl-trans-dodec-2-enoyl-ACP:NAD+ oxidoreductase (A-specific) (EC 1.3.1.0), encoded by SFD63181.1.
- hexadecanoyl-acp + Malonyl-acyl-carrierprotein- => CO2 + ACP + 3-Oxooctodecanoyl-ACP in the cytosol. 3-Oxooctodecanoyl-ACP:malonyl-[acyl-carrier-protein] C-acyltransferase (decarboxylating) (EC 2.3.1.0), encoded by SFD47306.1 or SFD42632.1 or SFD35855.1.
- 3-Oxooctodecanoyl-ACP + NADPH + H+ <=> 3-Hydroxyoctodecanoyl-ACP + NADP in the cytosol. 3-Hydroxyoctodecanoyl-ACP:NADP+ oxidoreductase (EC 1.1.1.0), encoded by SFD35800.1.
- 3-Hydroxyoctodecanoyl-ACP <=> trans-Octodec-2-enoyl-ACP + H2O in the cytosol. trans-Octodec-2-enoyl-ACP hydro-lyase (EC 4.2.1.0), encoded by SFD95939.1.
- Isopentadecanoyllipoteichoic acid (n=24), linked, unsubstituted + 24 UDP-N-acetylglucosamine <=> Isopentadecanoyllipoteichoic acid (n=24), linked, N-acetyl-D-glucosamine + 24 UDP in the cytosol. isopentadecanoyl-lipoteichoic acid synthesis (n=24), linked, N-acetylglucosamine substituted (EC 2.7.8.-), encoded by SFD43253.1.
- 1,2-Dianteisopentadecanoyl-sn-glycerol + ATP <=> ADP + 1,2-dianteisopentadecanoyl-sn-glycerol 3-phosphate in the cytosol. anteisopentadecanoyl-Diacylglycerol kinase (EC 2.7.1.107), encoded by SFD65225.1.
- 1,2-dianteisopentadecanoyl-sn-glycerol 3-phosphate + CTP => PPi + H+ + CDP-1,2-dianteisopentadecanoylglycerol in the cytosol. anteisopentadecanoyl-phosphatidate cytidylyltransferase (EC 2.7.7.41), encoded by SFD85725.1 or SFD95866.1.
- O2 + Taurine + FMNH2 => H2O + FMN + H+ + Sulfite + Aminoacetaldehyde in the cytosol. FMN-dependent monooxygenase (taurine) (EC 1.14.14.5), encoded by SFD85060.1 or SFD66161.1.
- Aminoacetaldehyde + H2O + NAD => NADH + Glycine + 2 H+ in the cytosol. aldehyde dehydrogenase (aminoacetaldehyde, NAD), encoded by SFD36950.1 or SFD57933.1 or SFD63503.1 or SFD52976.1.
- 9-methyl-3-hydroxy-decanoyl-ACP <=> 9-methyl-trans-dec-2-enoyl-ACP + H2O in the cytosol. 9-methyl-3-hydroxy-decanoyl-ACP hydro-lyase (EC 4.2.1.0), encoded by SFD42617.1.
- NADH + H+ + 9-methyl-trans-dec-2-enoyl-ACP => 9-methyl-decanoyl-ACP + NAD in the cytosol. 9-methyl-trans-dec-2-enoyl-ACP:NAD+ oxidoreductase (A-specific) (EC 1.3.1.0), encoded by SFD63181.1.
- fa1 + ATP + CoA => fa1coa + PPi + AMP in the cytosol. FACOAL140(ISO) (EC 6.2.1.3), encoded by SFD64312.1 or SFD88974.1 or SFD82459.1 or SFD80647.1 or SFD99421.1 or SFE07101.1.
- two disacharide linked murein units, tripeptide crosslinked tetrapeptide (A2pm->D-ala) (middle of chain) + H2O <=> two linked disacharide tetrapeptide and tripeptide murein units (uncrosslinked, middle of chain) in the cytosol. murein D,D-endopeptidase (murein3px4p) (periplasm), encoded by SFD65374.1.
- Malonate + H+ => CO2 + Acetate in the cytosol. malonate carboxy-lyase (biotin-independent/biotin-dependent) (EC 4.1.1.88, 4.1.1.89), encoded by SFD45824.1 or SFD45792.1 or SFD45842.1 or SFD45811.1 or SFD45774.1.
- O2 + FMNH2 + ethanesulfonate => H2O + FMN + H+ + Acetaldehyde + Sulfite in the cytosol. FMNH2-dependent monooxygenase (ethanesulfonate), encoded by SFD85060.1 or SFD66161.1.
- 2-Acyl-sn-glycero-3-phosphoethanolamine octadec-11-enoyl + ATP + octadecenoate => phosphatidylethanolamine dioctadec-11-enoyl + PPi + AMP + H+ in the cytosol. 2-acyl-glycerophospho-ethanolamine acyltransferase (n-C18:1) (EC 2.3.1.40), encoded by SFE15813.1.
- Isopentenyldiphosphate + pendp => PPi + H+ + all-trans-Hexaprenyl diphosphate in the cytosol. PPTT (EC 2.5.1.-, 2.5.1.33), encoded by SFE23883.1.
- Isopentenyldiphosphate + all-trans-Hexaprenyl diphosphate => all-trans-Heptaprenyl diphosphate + PPi + H+ in the cytosol. trans-hexaprenyltranstransferase (EC 2.5.1.-, 2.5.1.30), encoded by SFE23883.1.
- 4-methyl-trans-pent-2-enoyl-ACP + NADH + H+ => 4-methyl-pentanoyl-ACP + NAD in the cytosol. 4-methyl-trans-pent-2-enoyl-ACP:NAD+ oxidoreductase (A-specific) (EC 1.3.1.0), encoded by SFD63181.1.
- 12-methyl-trans-tridec-2-enoyl-ACP + NADH + H+ => 12-methyl-tridecanoyl-ACP + NAD in the cytosol. 12-methyl-trans-tridec-2-enoyl-ACP:NAD+ oxidoreductase (A-specific) (EC 1.3.1.0), encoded by SFD63181.1.
- fa11 + ATP + CoA => fa11coa + PPi + AMP in the cytosol. FACOAL170(ISO) (EC 6.2.1.3), encoded by SFD64312.1 or SFD88974.1 or SFD82459.1 or SFD80647.1 or SFD99421.1 or SFE07101.1.
- 4-methyl-3-hydroxy-hexanoyl-ACP <=> 4-methyl-trans-hex-2-enoyl-ACP + H2O in the cytosol. 4-methyl-3-hydroxy-hexanoyl-ACP hydro-lyase (EC 4.2.1.0), encoded by SFD42617.1 or SFD95939.1.
- NADH + H+ + 4-methyl-trans-hex-2-enoyl-ACP => 4-methyl-hexanoyl-ACP + NAD in the cytosol. 4-methyl-trans-hex-2-enoyl-ACP:NAD+ oxidoreductase (A-specific) (EC 1.3.1.0), encoded by SFD63181.1.
- Stearoyllipoteichoic acid (n=24), linked, unsubstituted + 24 UDP-N-acetylglucosamine <=> Stearoyllipoteichoic acid (n=24), linked, N-acetyl-D-glucosamine + 24 UDP in the cytosol. stearoyl-lipoteichoic acid synthesis (n=24), linked, N-acetylglucosamine substituted (EC 2.7.8.-), encoded by SFD43253.1.
- fa3 + ATP + CoA => fa3coa + PPi + AMP in the cytosol. FACOAL150(ISO) (EC 6.2.1.3), encoded by SFD64312.1 or SFD88974.1 or SFD82459.1 or SFD80647.1 or SFD99421.1 or SFE07101.1.
- 3-Hydroxyisobutyrate + NAD <=> NADH + H+ + 3-Oxo-2-methylpropanoate in the cytosol. 3-Hydroxy-2-methylpropanoate:NAD+ oxidoreductase (EC 1.1.1.31), encoded by SFD65834.1 or SFD54295.1 or SFD86503.1 or SFE26657.1.
- 3-Oxo-2-methylpropanoate + NAD + CoA <=> Propionyl-CoA + NADH + CO2 in the cytosol. 2-Methyl-3-oxopropanoate:NAD+ oxidoreductase (CoA-propanoylating) (EC 1.2.1.27), encoded by SFE26768.1.
- NAD + Dihydrolipoamide <=> NADH + H+ + Lipoamide in the cytosol. Dihydrolipoamide:NAD+ oxidoreductase (EC 1.8.1.4), encoded by SFD63302.1 or SFD66950.1 or SFE29231.1.
- Isohexadecanoyllipoteichoic acid (n=24), linked, unsubstituted + 24 UDP-N-acetylglucosamine <=> Isohexadecanoyllipoteichoic acid (n=24), linked, N-acetyl-D-glucosamine + 24 UDP in the cytosol. isohexadecanoyl-lipoteichoic acid synthesis (n=24), linked, N-acetylglucosamine substituted (EC 2.7.8.-), encoded by SFD43253.1.
- three disacharide linked murein units (tetrapeptide crosslinked tetrapeptide (A2pm->D-ala) & tetrapeptide corsslinked tetrapeptide (A2pm->D-ala)) (middle of chain) + H2O <=> three disacharide linked murein units (tetrapeptide crosslinked tetrapeptide (A2pm->D-ala), one uncrosslinked tetrapaptide) (middle of chain) in the cytosol. murein D,D-endopeptidase (murein4px4px4p) (periplasm), encoded by SFD88895.1 or SFD69481.1.
- two disacharide linked murein units, pentapeptide crosslinked tetrapeptide (A2pm->D-ala) (middle of chain) + H2O <=> two linked disacharide pentapeptide and tetrapeptide murein units (uncrosslinked, middle of chain) in the cytosol. murein D,D-endopeptidase (murein5px4p) (periplasm), encoded by SFD65374.1.
- 1,2-Diacyl-sn-glycerol didodecanoyl + ATP => ADP + 1,2-didodecanoyl-sn-glycerol 3-phosphate in the cytosol. diacylglycerol kinase (n-C12:0) (EC 2.7.1.107), encoded by SFD65225.1.
- 1,2-didodecanoyl-sn-glycerol 3-phosphate + CTP => CDP-1,2-didodecanoylglycerol + PPi + H+ in the cytosol. CDP-diacylglycerol synthetase (n-C12:0) (EC 2.7.7.41), encoded by SFD85725.1 or SFD95866.1.
- O2 + FMNH2 + Isethionate => H2O + FMN + H+ + Sulfite + Glycolaldehyde in the cytosol. FMNH2-dependent monooxygenase (EC 1.14.14.5), encoded by SFD85060.1 or SFD66161.1.
- NAD + Glycolaldehyde => NADH + Glycolate in the cytosol. GLYCOLALD-DEHYDROG-RXN, no gene assigned.
- GppppG + H2O <=> 2 GDP in the cytosol. Gp4G hydrolase, encoded by SFD35050.1.
- 8-methyl-trans-non-2-enoyl-ACP + NADH + H+ => 8-methyl-nonanoyl-ACP + NAD in the cytosol. 8-methyl-trans-non-2-enoyl-ACP:NAD+ oxidoreductase (A-specific) (EC 1.3.1.0), encoded by SFD63181.1.
- ATP + NH3 + Undecaprenyl-diphospho-N-acetylmuramoyl--N-acetylglucosamine-L-ala-D-glu-meso-2-6-diaminopimeloyl-D-ala-D-ala => Undecaprenyl-diphospho-N-acetylmuramoyl-(N-acetylglucosamine)-L-alanyl-D-glutaminyl-meso-2,6-diaminopimeloyl-D-alanyl-D-alanine + ADP + Phosphate + H+ in the cytosol. Undecaprenyl-diphospho-N-acetylmuramoyl-(N-acetylglucosamine)- (EC 6.3.1.2), encoded by SFE01282.1.
- (R)-3-hydroxy-cis-myristol-7-eoyl-[acyl-carrier protein] <=> trans-3-cis-7-myristoleoyl-[acyl-carrier protein] + H2O in the cytosol. 3-hydroxyacyl-[acyl-carrier-protein] dehydratase (n-C14:1) (EC 4.2.1.61), encoded by SFD95939.1 or SFD42617.1.
- Myristoyllipoteichoic acid (n=24), linked, unsubstituted + 24 UDP-N-acetylglucosamine <=> Myristoyllipoteichoic acid (n=24), linked, N-acetyl-D-glucosamine + 24 UDP in the cytosol. myristoyl-lipoteichoic acid synthesis (n=24), linked, N-acetylglucosamine substituted (EC 2.7.8.-), encoded by SFD43253.1.
- Protein dithiol + NADP <=> Protein disulfide + NADPH + H+ in the cytosol. protein-dithiol:NADP+ oxidoreductase (EC 1.8.1.8), encoded by SFE15234.1.
- Cystathionine + H2O => NH3 + Pyruvate + Homocysteine in the cytosol. Cystathionine L-homocysteine-lyase (deaminating) (EC 4.4.1.8), encoded by SFD66578.1 or SFD71919.1.
- H2O + NAD + AIR <=> NADH + 2 Formate + 4 H+ + 4-Amino-5-phosphomethyl-2-methylpyrimidine in the cytosol. 4-amino-2-methyl-5-phosphomethylpyrimidine synthetase, encoded by SFD85785.1.
- 1,2-Diisotetradecanoyl-sn-glycerol + ATP <=> ADP + 1,2-diisotetradecanoyl-sn-glycerol 3-phosphate in the cytosol. isotetradecanoyl-Diacylglycerol kinase (EC 2.7.1.107), encoded by SFD65225.1.
- 1,2-diisotetradecanoyl-sn-glycerol 3-phosphate + CTP => PPi + H+ + CDP-1,2-diisotetradecanoylglycerol in the cytosol. isotetradecanoyl-phosphatidate cytidylyltransferase (EC 2.7.7.41), encoded by SFD85725.1 or SFD95866.1.
- Isotetradecanoyllipoteichoic acid (n=24), linked, unsubstituted + 24 UDP-N-acetylglucosamine <=> Isotetradecanoyllipoteichoic acid (n=24), linked, N-acetyl-D-glucosamine + 24 UDP in the cytosol. isotetradecanoyl-lipoteichoic acid synthesis (n=24), linked, N-acetylglucosamine substituted (EC 2.7.8.-), encoded by SFD43253.1.
- ATP + PPi + H+ <=> ADP + Triphosphate in the cytosol. polyphosphate kinase (EC 2.7.4.1), encoded by SFD53679.1.
- AMP + Triphosphate <=> ADP + PPi in the cytosol. adenylate kinase (Inorganic triphosphate), encoded by SFD51790.1.
- Reduced-Flavoproteins + 2 Cbi(II) + 2 ATP <=> Oxidized-Flavoproteins + 3 H+ + 2 Triphosphate + 2 Adenosyl cobinamide in the cytosol. rxn42230_c0 (EC 2.5.1.17), encoded by SFD73642.1 or SFD73642.1 or SFD98829.1.
- ATP + CoA + octadecenoate => Octadecenoyl-CoA + PPi + AMP in the cytosol. fatty-acid--CoA ligase (octadecenoate), encoded by SFD64312.1 or SFD88974.1 or SFD82459.1 or SFD80647.1 or SFD99421.1 or SFE07101.1.
- 1,2-Diacyl-sn-glycerol ditetradecanoyl + ATP => ADP + 1,2-ditetradecanoyl-sn-glycerol 3-phosphate in the cytosol. diacylglycerol kinase (n-C14:0) (EC 2.7.1.107), encoded by SFD65225.1.
- 2-Oxobutyrate + 2-Hydroxyethyl-ThPP <=> TPP + 2-Aceto-2-hydroxybutanoate in the cytosol. (S)-2-Aceto-2-hydroxybutanoate pyruvate-lyase (carboxylating) (EC 2.2.1.6), encoded by SFD65320.1 and SFD65306.1.
- NAD + 4-(Phosphonooxy)-threonine => NADH + CO2 + 3-Amino-2-oxopropyl phosphate in the cytosol. 4-(phosphonooxy)threonine:NAD oxidoreductase (EC 1.1.1.262), encoded by SFD48154.1.
- 1,2-Diacyl-sn-glycerol dihexadec-9-enoyl + ATP => ADP + 1,2-dihexadec-9-enoyl-sn-glycerol 3-phosphate in the cytosol. diacylglycerol kinase (n-C16:1) (EC 2.7.1.107), encoded by SFD65225.1.
- 1,2-dihexadec-9-enoyl-sn-glycerol 3-phosphate + CTP => PPi + H+ + CDP-1,2-dihexadec-9-enoylglycerol in the cytosol. CDP-diacylglycerol synthetase (n-C16:1) (EC 2.7.7.41), encoded by SFD85725.1 or SFD95866.1.
- H2O + 5-Hydroxyisourate => CO2 + H+ + (R)-Allantoin in the cytosol. rxn04132, no gene assigned.
- H2O + 5-Hydroxyisourate => CO2 + H+ + Allantoin in the cytosol. rxn04133, no gene assigned.
- Enterobactin + fe3 => Fe-enterochlin in the extracellular space. enterobactin Fe(III) binding (spontaneous), no gene assigned.
- Succinylbenzoyl-CoA => CoA + 1-4-Dihydroxy-2-naphthoate in the cytosol. O-Succinylbenzoyl-CoA 1,4-dihydroxy-2-naphthoate-lyase (EC 4.1.3.36), no gene assigned.
- heptosyl-heptosyl-kdo2-lipidA + ATP => phospho-heptosyl-heptosyl-kdo2-lipidA + ADP + 4 H+ in the cytosol. LPS heptose kinase I (LPS core synthesis), no gene assigned.
- ADP-L-glycero-D-manno-heptose + phospho-heptosyl-heptosyl-kdo2-lipidA => ADP + heptosyl-phospho-heptosyl-heptosyl-kdo2-lipidA in the cytosol. heptosyltransferase III (LPS core synthesis), no gene assigned.
- heptosyl-phospho-heptosyl-heptosyl-kdo2-lipidA + ATP => phospho-heptosyl-phospho-heptosyl-heptosyl-kdo2-lipidA + ADP + H+ in the cytosol. LPS heptose kinase II (LPS core synthesis), no gene assigned.
- CMP-KDO + phospho-heptosyl-phospho-heptosyl-heptosyl-kdo2-lipidA => CMP + H+ + kdo-phospho-heptosyl-phospho-heptosyl-heptosyl-kdo2-lipidA in the cytosol. 3-deoxy-D-manno-octulosonic acid transferase III (LPS core biosynthesis), no gene assigned.
- kdo-phospho-heptosyl-phospho-heptosyl-heptosyl-kdo2-lipidA + 4 H+ + dTDP-rhamnose => inner core oligosaccharide lipid A + dTDP in the cytosol. rhamnosyltransferase I (LPS core biosynthesis), no gene assigned.
- UDP-glucose + inner core oligosaccharide lipid A => UDP + 4 H+ + glucosyl-inner core oligosaccharide lipid A in the cytosol. glucosyltransferase I (LPS core synthesis), no gene assigned.
- glucosyl-inner core oligosaccharide lipid A + UDP-glucose => galactosyl-glucosyl-inner core oligosaccharide lipid A + UDP in the cytosol. galactosyltransferase I (LPS core synthesis), no gene assigned.
- UDP-glucose + galactosyl-glucosyl-inner core oligosaccharide lipid A => UDP + glucosyl-galactosyl-glucosyl-inner core oligosaccharide lipid A in the cytosol. glucosyltransferase II (LPS core synthesis), no gene assigned.
- glucosyl-galactosyl-glucosyl-inner core oligosaccharide lipid A + UDP-glucose => UDP + glucosyl-glucosyl-galactosyl-glucosyl-inner core oligosaccharide lipid A in the cytosol. glucosyltransferase III (LPS core synthesis), no gene assigned.
- glucosyl-glucosyl-galactosyl-glucosyl-inner core oligosaccharide lipid A + ADP-L-glycero-D-manno-heptose => ADP + core oligosaccharide lipid A in the cytosol. heptosyltransferase IV (LPS core synthesis), no gene assigned.
- 5-Amino-6--5-phosphoribitylaminouracil + 4--1-D-Ribitylamino-5-aminouracil => Phosphate + 2 6-7-Dimethyl-8--1-D-ribityllumazine in the cytosol. riboflavin synthase alpha chain, no gene assigned.
- NADPH + H+ + 3-oxooctanoyl-acp => 3-hydroxyoctanoyl-acp + NADP in the cytosol. 3-oxoacyl-[acyl-carrier-protein] reductase, no gene assigned.
- 3-hydroxyoctanoyl-acp => H2O + (2E)-Octenoyl-[acp] in the cytosol. 3-hydroxyacyl-[acyl-carrier-protein] dehydrase, no gene assigned.
- NADPH + H+ + 3-Oxohexanoyl-[acp] => 3-hydroxyhexanoyl-acp + NADP in the cytosol. 3-oxoacyl-[acyl-carrier-protein] reductase, no gene assigned.
- 3-hydroxyhexanoyl-acp => H2O + (2E)-Hexenoyl-[acp] in the cytosol. 3-hydroxyacyl-[acyl-carrier-protein] dehydrase, no gene assigned.
- NADPH + H+ + 3-oxotetradecanoyl-acp => 3-hydroxytetradecanoyl-acp + NADP in the cytosol. 3-oxoacyl-[acyl-carrier-protein] reductase, no gene assigned.
- 3-hydroxytetradecanoyl-acp => H2O + (2E)-Tetradecenoyl-[acp] in the cytosol. 3-hydroxyacyl-[acyl-carrier-protein] dehydrase, no gene assigned.
- NADPH + H+ + 3-oxododecanoyl-acp => NADP + 3-hydroxydodecanoyl-acp in the cytosol. 3-oxoacyl-[acyl-carrier-protein] reductase, no gene assigned.
- 3-hydroxydodecanoyl-acp => H2O + (2E)-Dodecenoyl-[acp] in the cytosol. 3-hydroxyacyl-[acyl-carrier-protein] dehydrase, no gene assigned.
- NADPH + H+ + 3-oxodecanoyl-acp => NADP + 3-hydroxydecanoyl-acp in the cytosol. 3-oxoacyl-[acyl-carrier-protein] reductase, no gene assigned.
- 3-hydroxydecanoyl-acp => H2O + (2E)-Decenoyl-[acp] in the cytosol. 3-hydroxyacyl-[acyl-carrier-protein] dehydrase, no gene assigned.
- Chlorophyll b + NADP => 7(1)-Hydroxychlorophyll a + NADPH + O2 in the cytosol. RXN-7678, no gene assigned.
- H2CO3 + Holo-[carboxylase] + ATP => Carboxybiotin-carboxyl-carrier protein + ADP + Phosphate + H+ in the cytosol. biotin-carboxyl-carrier-protein:carbon-dioxide ligase (ADP-forming) (EC 6.3.4.14), encoded by SFD85447.1 and SFD85438.1.
- Acetyl-CoA + Carboxybiotin-carboxyl-carrier protein => Malonyl-CoA + Holo-[carboxylase] in the cytosol. Acetyl-CoA:carbon-dioxide ligase (ADP-forming) (EC 6.4.1.2), encoded by SFD55974.1 and SFD36237.1.
- Oxidizedferredoxin + CoA + Indolepyruvate <=> S-2-(Indol-3-yl)acetyl-CoA + Reducedferredoxin + CO2 in the cytosol. 3-(indol-3-yl)pyruvate:ferredoxin oxidoreductase (decarboxylating,CoA-indole-acetylating) (EC 1.2.7.8), encoded by SFD90159.1 or SFD90152.1.
- NADP + H+ + Reducedferredoxin <=> NADPH + Oxidizedferredoxin in the cytosol. Ferredoxin:NADP+ oxidoreductase (EC 1.18.1.2), encoded by SFD71568.1.
- NADPH + 2 Oxidizedferredoxin => NADP + H+ + 2 Reducedferredoxin in the cytosol. Ferredoxin:NADP+ oxidoreductase (EC 1.18.1.2), encoded by SFD71568.1.